# Metabolic pathways - Helicobacter pylori PeCan18 (part 1 of 4)
KEGG pathway hca01100
Organism: Helicobacter pylori PeCan18 (Prokaryotes > Bacteria > Campylobacterota > Helicobacter)
Derived from the reference map by orthology, which does not show that the pathway is active here.
Class: Pathway map

Fatty acid biosynthesis, elongation (module M00083, complete in this genome):
1) Acetyl-[acyl-carrier protein] + Malonyl-[acyl-carrier protein] <=> Acetoacetyl-[acp]. Acetyl-[acyl-carrier protein] + Malonyl-[acyl-carrier protein] <=> Acetoacetyl-[acp] + CO2 + Acyl-carrier protein (R04355, EC 2.3.1.179). Catalysed by 3-oxoacyl-[acyl-carrier-protein] synthase II: HPPC18_02675.
2) Acetoacetyl-[acp] <=> (3R)-3-Hydroxybutanoyl-[acyl-carrier protein]. (3R)-3-Hydroxybutanoyl-[acyl-carrier protein] + NADP+ <=> Acetoacetyl-[acp] + NADPH + H+ (R04533, EC 1.1.1.100). Catalysed by 3-oxoacyl-[acyl-carrier protein] reductase: fabG (HPPC18_02685).
3) (3R)-3-Hydroxybutanoyl-[acyl-carrier protein] <=> But-2-enoyl-[acyl-carrier protein]. (3R)-3-Hydroxybutanoyl-[acyl-carrier protein] <=> But-2-enoyl-[acyl-carrier protein] + H2O (R04428, EC 4.2.1.59). Catalysed by 3-hydroxyacyl-[acyl-carrier-protein] dehydratase: fabZ (HPPC18_07645).
4) But-2-enoyl-[acyl-carrier protein] <=> Butyryl-[acp]. Butyryl-[acp] + NAD+ <=> But-2-enoyl-[acyl-carrier protein] + NADH + H+ (R04429, EC 1.3.1.9). Catalysed by enoyl-[acyl-carrier protein] reductase I: HPPC18_00970. Alternatively: Butyryl-[acp] + NADP+ <=> But-2-enoyl-[acyl-carrier protein] + NADPH + H+ (R04430, EC 1.3.1.10). Catalysed by enoyl-[acyl-carrier protein] reductase I: HPPC18_00970.
5) Butyryl-[acp] + Malonyl-[acyl-carrier protein] <=> 3-Oxohexanoyl-[acp]. Butyryl-[acp] + Malonyl-[acyl-carrier protein] <=> 3-Oxohexanoyl-[acp] + CO2 + Acyl-carrier protein (R04952, EC 2.3.1.179). Catalysed by 3-oxoacyl-[acyl-carrier-protein] synthase II: HPPC18_02675.
6) 3-Oxohexanoyl-[acp] <=> (3R)-3-Hydroxyhexanoyl-[acyl-carrier protein]. (3R)-3-Hydroxyhexanoyl-[acyl-carrier protein] + NADP+ <=> 3-Oxohexanoyl-[acp] + NADPH + H+ (R04953, EC 1.1.1.100). Catalysed by 3-oxoacyl-[acyl-carrier protein] reductase: fabG.
7) (3R)-3-Hydroxyhexanoyl-[acyl-carrier protein] <=> trans-Hex-2-enoyl-[acp]. (3R)-3-Hydroxyhexanoyl-[acyl-carrier protein] <=> trans-Hex-2-enoyl-[acp] + H2O (R04954, EC 4.2.1.59). Catalysed by 3-hydroxyacyl-[acyl-carrier-protein] dehydratase: fabZ.
8) trans-Hex-2-enoyl-[acp] <=> Hexanoyl-[acp]. Hexanoyl-[acp] + NAD+ <=> trans-Hex-2-enoyl-[acp] + NADH + H+ (R04955, EC 1.3.1.9). Catalysed by enoyl-[acyl-carrier protein] reductase I: HPPC18_00970. Alternatively: Hexanoyl-[acp] + NADP+ <=> trans-Hex-2-enoyl-[acp] + NADPH + H+ (R04956, EC 1.3.1.10). Catalysed by enoyl-[acyl-carrier protein] reductase I: HPPC18_00970.
9) Hexanoyl-[acp] + Malonyl-[acyl-carrier protein] <=> 3-Oxooctanoyl-[acp]. Hexanoyl-[acp] + Malonyl-[acyl-carrier protein] <=> 3-Oxooctanoyl-[acp] + CO2 + Acyl-carrier protein (R04957, EC 2.3.1.179). Catalysed by 3-oxoacyl-[acyl-carrier-protein] synthase II: HPPC18_02675.
10) 3-Oxooctanoyl-[acp] <=> (3R)-3-Hydroxyoctanoyl-[acyl-carrier protein]. (3R)-3-Hydroxyoctanoyl-[acyl-carrier protein] + NADP+ <=> 3-Oxooctanoyl-[acp] + NADPH + H+ (R04536, EC 1.1.1.100). Catalysed by 3-oxoacyl-[acyl-carrier protein] reductase: fabG.
11) (3R)-3-Hydroxyoctanoyl-[acyl-carrier protein] <=> trans-Oct-2-enoyl-[acp]. (3R)-3-Hydroxyoctanoyl-[acyl-carrier protein] <=> trans-Oct-2-enoyl-[acp] + H2O (R04537, EC 4.2.1.59). Catalysed by 3-hydroxyacyl-[acyl-carrier-protein] dehydratase: fabZ.
12) trans-Oct-2-enoyl-[acp] <=> Octanoyl-[acp]. Octanoyl-[acp] + NAD+ <=> trans-Oct-2-enoyl-[acp] + NADH + H+ (R04958, EC 1.3.1.9). Catalysed by enoyl-[acyl-carrier protein] reductase I: HPPC18_00970. Alternatively: Octanoyl-[acp] + NADP+ <=> trans-Oct-2-enoyl-[acp] + NADPH + H+ (R04959, EC 1.3.1.10). Catalysed by enoyl-[acyl-carrier protein] reductase I: HPPC18_00970.
13) Octanoyl-[acp] + Malonyl-[acyl-carrier protein] <=> 3-Oxodecanoyl-[acp]. Octanoyl-[acp] + Malonyl-[acyl-carrier protein] <=> 3-Oxodecanoyl-[acp] + CO2 + Acyl-carrier protein (R04960, EC 2.3.1.179). Catalysed by 3-oxoacyl-[acyl-carrier-protein] synthase II: HPPC18_02675.
14) 3-Oxodecanoyl-[acp] <=> (3R)-3-Hydroxydecanoyl-[acyl-carrier protein]. (3R)-3-Hydroxydecanoyl-[acyl-carrier protein] + NADP+ <=> 3-Oxodecanoyl-[acp] + NADPH (R04534, EC 1.1.1.100). Catalysed by 3-oxoacyl-[acyl-carrier protein] reductase: fabG.
15) (3R)-3-Hydroxydecanoyl-[acyl-carrier protein] <=> trans-Dec-2-enoyl-[acp]. (3R)-3-Hydroxydecanoyl-[acyl-carrier protein] <=> trans-Dec-2-enoyl-[acp] + H2O (R04535, EC 4.2.1.59). Catalysed by 3-hydroxyacyl-[acyl-carrier-protein] dehydratase: fabZ.
16) trans-Dec-2-enoyl-[acp] <=> Decanoyl-[acp]. Decanoyl-[acp] + NAD+ <=> trans-Dec-2-enoyl-[acp] + NADH + H+ (R04961, EC 1.3.1.9). Catalysed by enoyl-[acyl-carrier protein] reductase I: HPPC18_00970. Alternatively: Decanoyl-[acp] + NADP+ <=> trans-Dec-2-enoyl-[acp] + NADPH + H+ (R04962, EC 1.3.1.10). Catalysed by enoyl-[acyl-carrier protein] reductase I: HPPC18_00970.
17) Decanoyl-[acp] + Malonyl-[acyl-carrier protein] <=> 3-Oxododecanoyl-[acp]. Decanoyl-[acp] + Malonyl-[acyl-carrier protein] <=> 3-Oxododecanoyl-[acp] + CO2 + Acyl-carrier protein (R04963, EC 2.3.1.179). Catalysed by 3-oxoacyl-[acyl-carrier-protein] synthase II: HPPC18_02675.
18) 3-Oxododecanoyl-[acp] <=> (3R)-3-Hydroxydodecanoyl-[acyl-carrier protein]. (3R)-3-Hydroxydodecanoyl-[acyl-carrier protein] + NADP+ <=> 3-Oxododecanoyl-[acp] + NADPH + H+ (R04964, EC 1.1.1.100). Catalysed by 3-oxoacyl-[acyl-carrier protein] reductase: fabG.
19) (3R)-3-Hydroxydodecanoyl-[acyl-carrier protein] <=> trans-Dodec-2-enoyl-[acp]. (3R)-3-Hydroxydodecanoyl-[acyl-carrier protein] <=> trans-Dodec-2-enoyl-[acp] + H2O (R04965, EC 4.2.1.59). Catalysed by 3-hydroxyacyl-[acyl-carrier-protein] dehydratase: fabZ.
20) trans-Dodec-2-enoyl-[acp] <=> Dodecanoyl-[acyl-carrier protein]. Dodecanoyl-[acyl-carrier protein] + NAD+ <=> trans-Dodec-2-enoyl-[acp] + NADH + H+ (R04724, EC 1.3.1.9). Catalysed by enoyl-[acyl-carrier protein] reductase I: HPPC18_00970. Alternatively: Dodecanoyl-[acyl-carrier protein] + NADP+ <=> trans-Dodec-2-enoyl-[acp] + NADPH + H+ (R04725, EC 1.3.1.10). Catalysed by enoyl-[acyl-carrier protein] reductase I: HPPC18_00970.
21) Dodecanoyl-[acyl-carrier protein] + Malonyl-[acyl-carrier protein] <=> 3-Oxotetradecanoyl-[acp]. Dodecanoyl-[acyl-carrier protein] + Malonyl-[acyl-carrier protein] <=> 3-Oxotetradecanoyl-[acp] + CO2 + Acyl-carrier protein (R04726, EC 2.3.1.179). Catalysed by 3-oxoacyl-[acyl-carrier-protein] synthase II: HPPC18_02675.
22) 3-Oxotetradecanoyl-[acp] <=> (3R)-3-Hydroxytetradecanoyl-[acyl-carrier protein]. (3R)-3-Hydroxytetradecanoyl-[acyl-carrier protein] + NADP+ <=> 3-Oxotetradecanoyl-[acp] + NADPH + H+ (R04566, EC 1.1.1.100). Catalysed by 3-oxoacyl-[acyl-carrier protein] reductase: fabG.
23) (3R)-3-Hydroxytetradecanoyl-[acyl-carrier protein] <=> trans-Tetradec-2-enoyl-[acp]. (3R)-3-Hydroxytetradecanoyl-[acyl-carrier protein] <=> trans-Tetradec-2-enoyl-[acp] + H2O (R04568, EC 4.2.1.59). Catalysed by 3-hydroxyacyl-[acyl-carrier-protein] dehydratase: fabZ.
24) trans-Tetradec-2-enoyl-[acp] <=> Tetradecanoyl-[acp]. Tetradecanoyl-[acp] + NAD+ <=> trans-Tetradec-2-enoyl-[acp] + NADH + H+ (R04966, EC 1.3.1.9). Catalysed by enoyl-[acyl-carrier protein] reductase I: HPPC18_00970. Alternatively: Tetradecanoyl-[acp] + NADP+ <=> trans-Tetradec-2-enoyl-[acp] + NADPH + H+ (R04967, EC 1.3.1.10). Catalysed by enoyl-[acyl-carrier protein] reductase I: HPPC18_00970.
25) Tetradecanoyl-[acp] + Malonyl-[acyl-carrier protein] <=> 3-Oxohexadecanoyl-[acp]. Tetradecanoyl-[acp] + Malonyl-[acyl-carrier protein] <=> 3-Oxohexadecanoyl-[acp] + CO2 + Acyl-carrier protein (R04968, EC 2.3.1.179). Catalysed by 3-oxoacyl-[acyl-carrier-protein] synthase II: HPPC18_02675.
26) 3-Oxohexadecanoyl-[acp] <=> (3R)-3-Hydroxypalmitoyl-[acyl-carrier protein]. (3R)-3-Hydroxypalmitoyl-[acyl-carrier protein] + NADP+ <=> 3-Oxohexadecanoyl-[acp] + NADPH + H+ (R04543, EC 1.1.1.100). Catalysed by 3-oxoacyl-[acyl-carrier protein] reductase: fabG.
27) (3R)-3-Hydroxypalmitoyl-[acyl-carrier protein] <=> trans-Hexadec-2-enoyl-[acp]. (3R)-3-Hydroxypalmitoyl-[acyl-carrier protein] <=> trans-Hexadec-2-enoyl-[acp] + H2O (R04544, EC 4.2.1.59). Catalysed by 3-hydroxyacyl-[acyl-carrier-protein] dehydratase: fabZ.
28) trans-Hexadec-2-enoyl-[acp] <=> Hexadecanoyl-[acp]. Hexadecanoyl-[acp] + NAD+ <=> trans-Hexadec-2-enoyl-[acp] + NADH + H+ (R04969, EC 1.3.1.9). Catalysed by enoyl-[acyl-carrier protein] reductase I: HPPC18_00970. Alternatively: Hexadecanoyl-[acp] + NADP+ <=> trans-Hexadec-2-enoyl-[acp] + NADPH + H+ (R04970, EC 1.3.1.10). Catalysed by enoyl-[acyl-carrier protein] reductase I: HPPC18_00970.

Heme biosynthesis, plants and bacteria, glutamate => heme (module M00121, complete in this genome):
1) L-Glutamate <=> L-Glutamyl-tRNA(Glu). tRNA(Glu) + L-Glutamate + ATP <=> L-Glutamyl-tRNA(Glu) + Diphosphate + AMP (R05578, EC 6.1.1.17, 6.1.1.24). Catalysed by glutamyl-tRNA synthetase: gltX (HPPC18_02250); nondiscriminating glutamyl-tRNA synthetase: HPPC18_03110.
2) L-Glutamyl-tRNA(Glu) <=> (S)-4-Amino-5-oxopentanoate. L-Glutamyl-tRNA(Glu) + NADPH + H+ <=> (S)-4-Amino-5-oxopentanoate + tRNA(Glu) + NADP+ (R04109, EC 1.2.1.70). Catalysed by glutamyl-tRNA reductase: hemA (HPPC18_01200).
3) (S)-4-Amino-5-oxopentanoate <=> 5-Aminolevulinate. 5-Aminolevulinate <=> (S)-4-Amino-5-oxopentanoate (R02272, EC 5.4.3.8). Catalysed by glutamate-1-semialdehyde 2,1-aminomutase: HPPC18_01540.
4) 5-Aminolevulinate <=> Porphobilinogen. 2 5-Aminolevulinate <=> Porphobilinogen + 2 H2O (R00036, EC 4.2.1.24). Catalysed by porphobilinogen synthase: HPPC18_00820.
5) Porphobilinogen <=> Hydroxymethylbilane. 4 Porphobilinogen + H2O <=> Hydroxymethylbilane + 4 Ammonia (R00084, EC 2.5.1.61). Catalysed by hydroxymethylbilane synthase: hemC (HPPC18_01190).
6) Hydroxymethylbilane <=> Uroporphyrinogen III. Hydroxymethylbilane <=> Uroporphyrinogen III + H2O (R03165, EC 4.2.1.75). Catalysed by uroporphyrinogen-III synthase: hemD (HPPC18_06085).
7) Uroporphyrinogen III <=> Coproporphyrinogen III. Uroporphyrinogen III <=> Coproporphyrinogen III + 4 CO2 (R03197, EC 4.1.1.37). Catalysed by uroporphyrinogen decarboxylase: hemE (HPPC18_02910).
8) Coproporphyrinogen III <=> Protoporphyrinogen IX. Coproporphyrinogen III + 2 S-Adenosyl-L-methionine <=> Protoporphyrinogen IX + 2 CO2 + 2 L-Methionine + 2 5'-Deoxyadenosine (R06895, EC 1.3.98.3). Catalysed by oxygen-independent coproporphyrinogen III oxidase: HPPC18_03220.
9) Protoporphyrinogen IX <=> Protoporphyrin. Protoporphyrinogen IX + 3 Acceptor <=> Protoporphyrin + 3 Reduced acceptor (R12605, EC 1.3.99.-). Catalysed by protoporphyrinogen IX oxidase: HPPC18_07175.
10) Protoporphyrin <=> Heme. Protoporphyrin + Fe2+ <=> Heme + 2 H+ (R00310, EC 4.98.1.1). Catalysed by protoporphyrin/coproporphyrin ferrochelatase: hemH (HPPC18_05335).

Deoxyribonucleotide biosynthesis, ADP/GDP/CDP/UDP => dATP/dGTP/dCTP/dUTP (module M00053, complete in this genome):
1) ADP <=> dADP. dADP + Thioredoxin disulfide + H2O <=> Thioredoxin + ADP (R02017, EC 1.17.4.1). Catalysed by ribonucleoside-diphosphate reductase alpha chain: HPPC18_03320; ribonucleoside-diphosphate reductase beta chain: nrdF (HPPC18_05395).
2) dADP <=> dATP. ATP + dADP <=> ADP + dATP (R01137, EC 2.7.4.6). Catalysed by nucleoside-diphosphate kinase: ndk (HPPC18_00985).
3) New starting compound: GDP <=> dGDP. dGDP + Thioredoxin disulfide + H2O <=> GDP + Thioredoxin (R02019, EC 1.17.4.1). Catalysed by ribonucleoside-diphosphate reductase alpha chain: HPPC18_03320; ribonucleoside-diphosphate reductase beta chain: nrdF.
4) dGDP <=> dGTP. ATP + dGDP <=> ADP + dGTP (R01857, EC 2.7.4.6). Catalysed by nucleoside-diphosphate kinase: ndk.
5) New starting compound: CDP <=> dCDP. dCDP + Thioredoxin disulfide + H2O <=> Thioredoxin + CDP (R02024, EC 1.17.4.1). Catalysed by ribonucleoside-diphosphate reductase alpha chain: HPPC18_03320; ribonucleoside-diphosphate reductase beta chain: nrdF.
6) dCDP <=> dCTP. ATP + dCDP <=> ADP + dCTP (R02326, EC 2.7.4.6). Catalysed by nucleoside-diphosphate kinase: ndk.
7) New starting compound: UDP <=> dUDP. dUDP + Thioredoxin disulfide + H2O <=> Thioredoxin + UDP (R02018, EC 1.17.4.1). Catalysed by ribonucleoside-diphosphate reductase alpha chain: HPPC18_03320; ribonucleoside-diphosphate reductase beta chain: nrdF.
8) dUDP <=> dUTP. ATP + dUDP <=> ADP + dUTP (R02331, EC 2.7.4.6). Catalysed by nucleoside-diphosphate kinase: ndk.

PreQ1 biosynthesis, GTP => 7-Aminomethyl-7-deazaguanine (module M00988, complete in this genome):
1) GTP <=> Formamidopyrimidine nucleoside triphosphate. GTP + H2O <=> Formamidopyrimidine nucleoside triphosphate (R00428, EC 3.5.4.16). Catalysed by GTP cyclohydrolase IA: folE (HPPC18_04560); GTP cyclohydrolase I: HPPC18_04725.
2) Formamidopyrimidine nucleoside triphosphate <=> 2,5-Diaminopyrimidine nucleoside triphosphate. Formamidopyrimidine nucleoside triphosphate + H2O <=> 2,5-Diaminopyrimidine nucleoside triphosphate + Formate (R05046, EC 3.5.4.16). Catalysed by GTP cyclohydrolase IA: folE; GTP cyclohydrolase I: HPPC18_04725.
3) 2,5-Diaminopyrimidine nucleoside triphosphate <=> 2,5-Diamino-6-(5'-triphosphoryl-3',4'-trihydroxy-2'-oxopentyl)-amino-4-oxopyrimidine (R05048, EC 3.5.4.16). Catalysed by GTP cyclohydrolase IA: folE; GTP cyclohydrolase I: HPPC18_04725.
4) 2,5-Diamino-6-(5'-triphosphoryl-3',4'-trihydroxy-2'-oxopentyl)-amino-4-oxopyrimidine <=> 7,8-Dihydroneopterin 3'-triphosphate. 7,8-Dihydroneopterin 3'-triphosphate + H2O <=> 2,5-Diamino-6-(5'-triphosphoryl-3',4'-trihydroxy-2'-oxopentyl)-amino-4-oxopyrimidine (R04639, EC 3.5.4.16). Catalysed by GTP cyclohydrolase IA: folE; GTP cyclohydrolase I: HPPC18_04725.
5) 7,8-Dihydroneopterin 3'-triphosphate <=> 6-Carboxy-5,6,7,8-tetrahydropterin. 7,8-Dihydroneopterin 3'-triphosphate + H2O <=> 6-Carboxy-5,6,7,8-tetrahydropterin + Acetaldehyde + Triphosphate (R09959, EC 4.1.2.50). Catalysed by 6-pyruvoyltetrahydropterin/6-carboxytetrahydropterin synthase: HPPC18_04580.
6) 6-Carboxy-5,6,7,8-tetrahydropterin <=> 7-Carboxy-7-carbaguanine. 6-Carboxy-5,6,7,8-tetrahydropterin <=> 7-Carboxy-7-carbaguanine + Ammonia (R10002, EC 4.3.99.3). Catalysed by 7-carboxy-7-deazaguanine synthase: HPPC18_04585.
7) 7-Carboxy-7-carbaguanine <=> 7-Cyano-7-carbaguanine. 2 ATP + Ammonia + 7-Carboxy-7-carbaguanine <=> 2 AMP + 2 Diphosphate + 7-Cyano-7-carbaguanine (R09978, EC 6.3.4.20). Catalysed by 7-cyano-7-deazaguanine synthase: HPPC18_03080.
8) 7-Cyano-7-carbaguanine <=> 7-Aminomethyl-7-carbaguanine. 7-Aminomethyl-7-carbaguanine + 2 NADP+ <=> 7-Cyano-7-carbaguanine + 2 NADPH + 2 H+ (R07605, EC 1.7.1.13). Catalysed by 7-cyano-7-deazaguanine reductase: HPPC18_07550.

Shikimate pathway, phosphoenolpyruvate + erythrose-4P => chorismate (module M00022, complete in this genome):
1) Phosphoenolpyruvate + D-Erythrose 4-phosphate <=> 2-Dehydro-3-deoxy-D-arabino-heptonate 7-phosphate. Phosphoenolpyruvate + D-Erythrose 4-phosphate + H2O <=> 2-Dehydro-3-deoxy-D-arabino-heptonate 7-phosphate + Orthophosphate (R01826, EC 2.5.1.54). Catalysed by 3-deoxy-7-phosphoheptulonate synthase: HPPC18_00675.
2) 2-Dehydro-3-deoxy-D-arabino-heptonate 7-phosphate <=> 3-Dehydroquinate. 2-Dehydro-3-deoxy-D-arabino-heptonate 7-phosphate <=> 3-Dehydroquinate + Orthophosphate (R03083, EC 4.2.3.4). Catalysed by 3-dehydroquinate synthase: aroB (HPPC18_01415).
3) 3-Dehydroquinate <=> 3-Dehydroshikimate. 3-Dehydroquinate <=> 3-Dehydroshikimate + H2O (R03084, EC 4.2.1.10). Catalysed by 3-dehydroquinate dehydratase II: HPPC18_02035.
4) 3-Dehydroshikimate <=> Shikimate. Shikimate + NADP+ <=> 3-Dehydroshikimate + NADPH + H+ (R02413, EC 1.1.1.25). Catalysed by shikimate dehydrogenase: aroE (HPPC18_06235).
5) Shikimate <=> Shikimate 3-phosphate. ATP + Shikimate <=> ADP + Shikimate 3-phosphate (R02412, EC 2.7.1.71). Catalysed by shikimate kinase: aroK (HPPC18_00795).
6) Shikimate 3-phosphate <=> 5-O-(1-Carboxyvinyl)-3-phosphoshikimate. Phosphoenolpyruvate + Shikimate 3-phosphate <=> Orthophosphate + 5-O-(1-Carboxyvinyl)-3-phosphoshikimate (R03460, EC 2.5.1.19). Catalysed by 3-phosphoshikimate 1-carboxyvinyltransferase: HPPC18_05200.
7) 5-O-(1-Carboxyvinyl)-3-phosphoshikimate <=> Chorismate. 5-O-(1-Carboxyvinyl)-3-phosphoshikimate <=> Chorismate + Orthophosphate (R01714, EC 4.2.3.5). Catalysed by chorismate synthase: HPPC18_03210.

Citrate cycle, first carbon oxidation, oxaloacetate => 2-oxoglutarate (module M00010, complete in this genome):
1) Oxaloacetate + Acetyl-CoA <=> Citrate. Citrate + CoA <=> Acetyl-CoA + H2O + Oxaloacetate (R00351, EC 2.3.3.1). Catalysed by citrate synthase: gltA (HPPC18_00115).
2) Citrate <=> Isocitrate. Citrate <=> cis-Aconitate + H2O (R01325, EC 4.2.1.3). Catalysed by aconitate hydratase 2 / 2-methylisocitrate dehydratase: HPPC18_03855. Then: Isocitrate <=> cis-Aconitate + H2O (R01900, EC 4.2.1.3). Catalysed by aconitate hydratase 2 / 2-methylisocitrate dehydratase: HPPC18_03855. Alternatively: Citrate <=> Isocitrate (R01324, EC 4.2.1.3). Catalysed by aconitate hydratase 2 / 2-methylisocitrate dehydratase: HPPC18_03855.
3) Isocitrate <=> 2-Oxoglutarate. Isocitrate + NADP+ <=> Oxalosuccinate + NADPH + H+ (R01899, EC 1.1.1.42). Catalysed by isocitrate dehydrogenase: HPPC18_00120. Then: Oxalosuccinate <=> 2-Oxoglutarate + CO2 (R00268, EC 1.1.1.42). Catalysed by isocitrate dehydrogenase: HPPC18_00120. Alternatively: Isocitrate + NADP+ <=> 2-Oxoglutarate + CO2 + NADPH + H+ (R00267, EC 1.1.1.42). Catalysed by isocitrate dehydrogenase: HPPC18_00120.

UDP-MurNAc biosynthesis, Fru-6P => UDP-MurNAc (module M00995, complete in this genome):
1) D-Fructose 6-phosphate <=> D-Glucosamine 6-phosphate. L-Glutamine + D-Fructose 6-phosphate <=> L-Glutamate + D-Glucosamine 6-phosphate (R00768, EC 2.6.1.16). Catalysed by glutamine---fructose-6-phosphate transaminase (isomerizing): HPPC18_06955.
2) D-Glucosamine 6-phosphate <=> alpha-D-Glucosamine 1-phosphate. alpha-D-Glucosamine 1-phosphate <=> D-Glucosamine 6-phosphate (R02060, EC 5.4.2.10). Catalysed by phosphoglucosamine mutase: glmM (HPPC18_00375).
3) alpha-D-Glucosamine 1-phosphate <=> N-Acetyl-alpha-D-glucosamine 1-phosphate. Acetyl-CoA + alpha-D-Glucosamine 1-phosphate <=> CoA + N-Acetyl-alpha-D-glucosamine 1-phosphate (R05332, EC 2.3.1.157). Catalysed by bifunctional UDP-N-acetylglucosamine pyrophosphorylase / glucosamine-1-phosphate N-acetyltransferase: glmU (HPPC18_03335).
4) N-Acetyl-alpha-D-glucosamine 1-phosphate <=> UDP-N-acetyl-alpha-D-glucosamine. UTP + N-Acetyl-alpha-D-glucosamine 1-phosphate <=> Diphosphate + UDP-N-acetyl-alpha-D-glucosamine (R00416, EC 2.7.7.23). Catalysed by bifunctional UDP-N-acetylglucosamine pyrophosphorylase / glucosamine-1-phosphate N-acetyltransferase: glmU.
5) UDP-N-acetyl-alpha-D-glucosamine <=> UDP-N-acetyl-3-(1-carboxyvinyl)-D-glucosamine. Phosphoenolpyruvate + UDP-N-acetyl-alpha-D-glucosamine <=> UDP-N-acetyl-3-(1-carboxyvinyl)-D-glucosamine + Orthophosphate (R00660, EC 2.5.1.7). Catalysed by UDP-N-acetylglucosamine 1-carboxyvinyltransferase: HPPC18_03135.
6) UDP-N-acetyl-3-(1-carboxyvinyl)-D-glucosamine <=> UDP-N-acetylmuramate. UDP-N-acetylmuramate + NAD+ <=> UDP-N-acetyl-3-(1-carboxyvinyl)-D-glucosamine + NADH + H+ (R03191, EC 1.3.1.98). Catalysed by UDP-N-acetylmuramate dehydrogenase: murB (HPPC18_07520). Alternatively: UDP-N-acetylmuramate + NADP+ <=> UDP-N-acetyl-3-(1-carboxyvinyl)-D-glucosamine + NADPH + H+ (R03192, EC 1.3.1.98). Catalysed by UDP-N-acetylmuramate dehydrogenase: murB.

Tryptophan biosynthesis, chorismate => tryptophan (module M00023, complete in this genome):
1) Chorismate <=> Anthranilate. Chorismate + Ammonia <=> Anthranilate + Pyruvate + H2O (R00985, EC 4.1.3.27). Catalysed by anthranilate synthase component I: HPPC18_06415; anthranilate synthase component II: HPPC18_06410. Alternatively: Chorismate + L-Glutamine <=> Anthranilate + Pyruvate + L-Glutamate (R00986, EC 4.1.3.27). Catalysed by anthranilate synthase component I: HPPC18_06415; anthranilate synthase component II: HPPC18_06410.
2) Anthranilate <=> N-(5-Phospho-D-ribosyl)anthranilate. N-(5-Phospho-D-ribosyl)anthranilate + Diphosphate <=> Anthranilate + 5-Phospho-alpha-D-ribose 1-diphosphate (R01073, EC 2.4.2.18). Catalysed by anthranilate phosphoribosyltransferase: trpD (HPPC18_06405).
3) N-(5-Phospho-D-ribosyl)anthranilate <=> 1-(2-Carboxyphenylamino)-1-deoxy-D-ribulose 5-phosphate (R03509, EC 5.3.1.24). Catalysed by indole-3-glycerol phosphate synthase / phosphoribosylanthranilate isomerase: HPPC18_06400.
4) 1-(2-Carboxyphenylamino)-1-deoxy-D-ribulose 5-phosphate <=> Indoleglycerol phosphate. 1-(2-Carboxyphenylamino)-1-deoxy-D-ribulose 5-phosphate <=> Indoleglycerol phosphate + CO2 + H2O (R03508, EC 4.1.1.48). Catalysed by indole-3-glycerol phosphate synthase: HPPC18_01380; indole-3-glycerol phosphate synthase / phosphoribosylanthranilate isomerase: HPPC18_06400.
5) Indoleglycerol phosphate <=> L-Tryptophan. L-Serine + Indoleglycerol phosphate <=> L-Tryptophan + D-Glyceraldehyde 3-phosphate + H2O (R02722, EC 4.2.1.20). Catalysed by tryptophan synthase alpha chain: trpA (HPPC18_06390); tryptophan synthase beta chain: HPPC18_06395.

Threonine biosynthesis, aspartate => homoserine => threonine (module M00018, complete in this genome):
1) L-Aspartate <=> 4-Phospho-L-aspartate. ATP + L-Aspartate <=> ADP + 4-Phospho-L-aspartate (R00480, EC 2.7.2.4). Catalysed by aspartate kinase: HPPC18_06115.
2) 4-Phospho-L-aspartate <=> L-Aspartate 4-semialdehyde. L-Aspartate 4-semialdehyde + Orthophosphate + NADP+ <=> 4-Phospho-L-aspartate + NADPH + H+ (R02291, EC 1.2.1.11). Catalysed by aspartate-semialdehyde dehydrogenase: HPPC18_05925.
3) L-Aspartate 4-semialdehyde <=> L-Homoserine. L-Homoserine + NAD+ <=> L-Aspartate 4-semialdehyde + NADH + H+ (R01773, EC 1.1.1.3). Catalysed by homoserine dehydrogenase: HPPC18_04060. Alternatively: L-Homoserine + NADP+ <=> L-Aspartate 4-semialdehyde + NADPH + H+ (R01775, EC 1.1.1.3). Catalysed by homoserine dehydrogenase: HPPC18_04060.
4) L-Homoserine <=> O-Phospho-L-homoserine. ATP + L-Homoserine <=> ADP + O-Phospho-L-homoserine (R01771, EC 2.7.1.39). Catalysed by homoserine kinase: HPPC18_01980.
5) O-Phospho-L-homoserine <=> L-Threonine. O-Phospho-L-homoserine + H2O <=> L-Threonine + Orthophosphate (R01466, EC 4.2.3.1). Catalysed by threonine synthase: HPPC18_00510.

Pyrimidine deoxyribonucleotide biosynthesis, UDP => dTTP (module M00938, complete in this genome):
1) UDP <=> dUDP. Reaction R02018 (HPPC18_03320, nrdF), as in step 7 of module M00053.
2) dUDP <=> dUTP. Reaction R02331 (ndk), as in step 8 of module M00053.
3) dUTP <=> dUMP. dUTP + H2O <=> dUMP + Diphosphate (R02100, EC 3.6.1.23). Catalysed by dUTP diphosphatase: dut (HPPC18_04255).
4) dUMP <=> dTMP. 5,10-Methylenetetrahydrofolate + dUMP + NADPH + H+ <=> Tetrahydrofolate + dTMP + NADP+ (R06613, EC 2.1.1.148). Catalysed by thymidylate synthase (FAD): thyX (HPPC18_06950).
5) dTMP <=> dTDP. ATP + dTMP <=> ADP + dTDP (R02094, EC 2.7.4.9). Catalysed by dTMP kinase: tmk (HPPC18_07225).
6) dTDP <=> dTTP. ATP + dTDP <=> ADP + dTTP (R02093, EC 2.7.4.6). Catalysed by nucleoside-diphosphate kinase: ndk.

CMP-Pse5Ac7Ac biosynthesis, UDP-GlcNAc => CMP-Pse5Ac7Ac (module M01007, complete in this genome):
1) UDP-N-acetyl-alpha-D-glucosamine <=> UDP-2-acetamido-2,6-dideoxy-beta-L-arabino-hexos-4-ulose. UDP-N-acetyl-alpha-D-glucosamine <=> UDP-2-acetamido-2,6-dideoxy-beta-L-arabino-hexos-4-ulose + H2O (R09697, EC 4.2.1.115). Catalysed by UDP-N-acetylglucosamine 4,6-dehydratase: HPPC18_04145.
2) UDP-2-acetamido-2,6-dideoxy-beta-L-arabino-hexos-4-ulose <=> UDP-4-amino-4,6-dideoxy-N-acetyl-beta-L-altrosamine. UDP-4-amino-4,6-dideoxy-N-acetyl-beta-L-altrosamine + 2-Oxoglutarate <=> UDP-2-acetamido-2,6-dideoxy-beta-L-arabino-hexos-4-ulose + L-Glutamate (R09825, EC 2.6.1.92). Catalysed by UDP-4-amino-4,6-dideoxy-L-N-acetyl-beta-L-altrosamine transaminase: HPPC18_05385.
3) UDP-4-amino-4,6-dideoxy-N-acetyl-beta-L-altrosamine <=> UDP-2,4-bis(acetamido)-2,4,6-trideoxy-beta-L-altropyranose. UDP-4-amino-4,6-dideoxy-N-acetyl-beta-L-altrosamine + Acetyl-CoA <=> UDP-2,4-bis(acetamido)-2,4,6-trideoxy-beta-L-altropyranose + CoA (R09842, EC 2.3.1.202). Catalysed by UDP-4-amino-4,6-dideoxy-N-acetyl-beta-L-altrosamine N-acetyltransferase: HPPC18_01655.
4) UDP-2,4-bis(acetamido)-2,4,6-trideoxy-beta-L-altropyranose <=> 2,4-Bis(acetamido)-2,4,6-trideoxy-beta-L-altropyranose. UDP-2,4-bis(acetamido)-2,4,6-trideoxy-beta-L-altropyranose + H2O <=> 2,4-Bis(acetamido)-2,4,6-trideoxy-beta-L-altropyranose + UDP (R09834, EC 3.6.1.57). Catalysed by UDP-2,4-diacetamido-2,4,6-trideoxy-beta-L-altropyranose hydrolase: HPPC18_01650.
5) 2,4-Bis(acetamido)-2,4,6-trideoxy-beta-L-altropyranose <=> Pseudaminic acid. 2,4-Bis(acetamido)-2,4,6-trideoxy-beta-L-altropyranose + Phosphoenolpyruvate + H2O <=> Pseudaminic acid + Orthophosphate (R09841, EC 2.5.1.97). Catalysed by pseudaminic acid synthase: HPPC18_00890.
6) Pseudaminic acid <=> CMP-pseudaminic acid. Pseudaminic acid + CTP <=> CMP-pseudaminic acid + Diphosphate (R09843, EC 2.7.7.81). Catalysed by pseudaminic acid cytidylyltransferase: HPPC18_01645.

Guanine ribonucleotide biosynthesis, IMP => GDP,GTP (module M00050, complete in this genome):
1) IMP <=> Xanthosine 5'-phosphate. IMP + NAD+ + H2O <=> Xanthosine 5'-phosphate + NADH + H+ (R01130, EC 1.1.1.205). Catalysed by IMP dehydrogenase: HPPC18_04095.
2) Xanthosine 5'-phosphate <=> GMP. ATP + Xanthosine 5'-phosphate + Ammonia <=> AMP + Diphosphate + GMP (R01230, EC 6.3.5.2). Catalysed by GMP synthase (glutamine-hydrolysing): guaA (HPPC18_05160). Alternatively: ATP + Xanthosine 5'-phosphate + L-Glutamine + H2O <=> AMP + Diphosphate + GMP + L-Glutamate (R01231, EC 6.3.5.2). Catalysed by GMP synthase (glutamine-hydrolysing): guaA.
3) GMP <=> GDP. ATP + GMP <=> ADP + GDP (R00332, EC 2.7.4.8). Catalysed by guanylate kinase: gmk (HPPC18_01620).
4) GDP <=> GTP. ATP + GDP <=> ADP + GTP (R00330, EC 2.7.4.6). Catalysed by nucleoside-diphosphate kinase: ndk.

Pyrimidine ribonucleotide biosynthesis, UMP => UDP/UTP,CDP/CTP (module M00052, complete in this genome):
1) UMP <=> UDP. ATP + UMP <=> ADP + UDP (R00158, EC 2.7.4.22). Catalysed by uridylate kinase: pyrH (HPPC18_03845).
2) UDP <=> UTP. ATP + UDP <=> ADP + UTP (R00156, EC 2.7.4.6). Catalysed by nucleoside-diphosphate kinase: ndk.
3) UTP <=> CTP. ATP + UTP + Ammonia <=> ADP + Orthophosphate + CTP (R00571, EC 6.3.4.2). Catalysed by CTP synthase: pyrG (HPPC18_01720). Alternatively: ATP + UTP + L-Glutamine + H2O <=> ADP + Orthophosphate + CTP + L-Glutamate (R00573, EC 6.3.4.2). Catalysed by CTP synthase: pyrG.
4) CTP <=> CDP. ATP + CDP <=> ADP + CTP (R00570, EC 2.7.4.6). Catalysed by nucleoside-diphosphate kinase: ndk.

ADP-LDmanHep biosynthesis, sedoheptulose-7P => ADP-LDmanHep (module M00064, complete in this genome):
1) Sedoheptulose 7-phosphate <=> D-glycero-beta-D-manno-Heptose 7-phosphate (R05645, EC 5.3.1.28). Catalysed by D-sedoheptulose 7-phosphate isomerase: HPPC18_04215.
2) D-glycero-beta-D-manno-Heptose 7-phosphate <=> D-glycero-beta-D-manno-Heptose 1,7-bisphosphate. ATP + D-glycero-beta-D-manno-Heptose 7-phosphate <=> ADP + D-glycero-beta-D-manno-Heptose 1,7-bisphosphate (R05646, EC 2.7.1.167). Catalysed by D-beta-D-heptose 7-phosphate kinase / D-beta-D-heptose 1-phosphate adenosyltransferase: HPPC18_04220.
3) D-glycero-beta-D-manno-Heptose 1,7-bisphosphate <=> D-glycero-beta-D-manno-Heptose 1-phosphate. D-glycero-beta-D-manno-Heptose 1,7-bisphosphate + H2O <=> D-glycero-beta-D-manno-Heptose 1-phosphate + Orthophosphate (R05647, EC 3.1.3.82). Catalysed by D-glycero-D-manno-heptose 1,7-bisphosphate phosphatase: HPPC18_04230.
4) D-glycero-beta-D-manno-Heptose 1-phosphate <=> ADP-D-glycero-beta-D-manno-heptose. ATP + D-glycero-beta-D-manno-Heptose 1-phosphate <=> Diphosphate + ADP-D-glycero-beta-D-manno-heptose (R05644, EC 2.7.7.70). Catalysed by D-beta-D-heptose 7-phosphate kinase / D-beta-D-heptose 1-phosphate adenosyltransferase: HPPC18_04220.
5) ADP-D-glycero-beta-D-manno-heptose <=> ADP-L-glycero-beta-D-manno-heptose (R05176, EC 5.1.3.20). Catalysed by ADP-L-glycero-D-manno-heptose 6-epimerase: HPPC18_04225.

Pentose phosphate pathway, non-oxidative phase, fructose-6P => ribose-5P (module M00007, complete in this genome):
1) D-Fructose 6-phosphate + D-Glyceraldehyde 3-phosphate <=> D-Erythrose 4-phosphate + D-Xylulose 5-phosphate (R01067, EC 2.2.1.1). Catalysed by transketolase: HPPC18_01790.
2) D-Erythrose 4-phosphate + D-Fructose 6-phosphate <=> Sedoheptulose 7-phosphate + D-Glyceraldehyde 3-phosphate. Sedoheptulose 7-phosphate + D-Glyceraldehyde 3-phosphate <=> D-Erythrose 4-phosphate + D-Fructose 6-phosphate (R08575, EC 2.2.1.2). Catalysed by transaldolase: HPPC18_07120.
3) Sedoheptulose 7-phosphate + D-Glyceraldehyde 3-phosphate <=> D-Ribose 5-phosphate + D-Xylulose 5-phosphate (R01641, EC 2.2.1.1). Catalysed by transketolase: HPPC18_01790.
4) D-Xylulose 5-phosphate <=> D-Ribulose 5-phosphate. D-Ribulose 5-phosphate <=> D-Xylulose 5-phosphate (R01529, EC 5.1.3.1). Catalysed by ribulose-phosphate 3-epimerase: HPPC18_06845.
5) D-Ribulose 5-phosphate <=> D-Ribose 5-phosphate. D-Ribose 5-phosphate <=> D-Ribulose 5-phosphate (R01056, EC 5.3.1.6). Catalysed by ribose 5-phosphate isomerase B: HPPC18_02755.

Coenzyme A biosynthesis, pantothenate => CoA (module M00120, complete in this genome):
1) Pantothenate <=> D-4'-Phosphopantothenate. ATP + Pantothenate <=> ADP + D-4'-Phosphopantothenate (R03018, EC 2.7.1.33). Catalysed by type III pantothenate kinase: HPPC18_04240.
2) D-4'-Phosphopantothenate <=> (R)-4'-Phosphopantothenoyl-L-cysteine. CTP + D-4'-Phosphopantothenate + L-Cysteine <=> CMP + Diphosphate + (R)-4'-Phosphopantothenoyl-L-cysteine (R04231, EC 6.3.2.5). Catalysed by phosphopantothenoylcysteine decarboxylase / phosphopantothenate---cysteine ligase: HPPC18_04150.
3) (R)-4'-Phosphopantothenoyl-L-cysteine <=> Pantetheine 4'-phosphate. (R)-4'-Phosphopantothenoyl-L-cysteine <=> Pantetheine 4'-phosphate + CO2 (R03269, EC 4.1.1.36). Catalysed by phosphopantothenoylcysteine decarboxylase / phosphopantothenate---cysteine ligase: HPPC18_04150.
4) Pantetheine 4'-phosphate <=> Dephospho-CoA. ATP + Pantetheine 4'-phosphate <=> Diphosphate + Dephospho-CoA (R03035, EC 2.7.7.3). Catalysed by pantetheine-phosphate adenylyltransferase: coaD (HPPC18_07220).
5) Dephospho-CoA <=> CoA. ATP + Dephospho-CoA <=> ADP + CoA (R00130, EC 2.7.1.24). Catalysed by dephospho-CoA kinase: coaE (HPPC18_04105).

Biotin biosynthesis, pimeloyl-ACP/CoA => biotin (module M00123, complete in this genome):
1) Pimeloyl-[acyl-carrier protein] <=> 8-Amino-7-oxononanoate. Pimeloyl-[acyl-carrier protein] + L-Alanine <=> 8-Amino-7-oxononanoate + Acyl-carrier protein + CO2 (R10124, EC 2.3.1.47). Catalysed by 8-amino-7-oxononanoate synthase: HPPC18_02880.
2) New starting compound: Pimeloyl-CoA <=> 8-Amino-7-oxononanoate. Pimeloyl-CoA + L-Alanine <=> 8-Amino-7-oxononanoate + CoA + CO2 (R03210, EC 2.3.1.47). Catalysed by 8-amino-7-oxononanoate synthase: HPPC18_02880.
3) 8-Amino-7-oxononanoate <=> 7,8-Diaminononanoate. S-Adenosyl-L-methionine + 8-Amino-7-oxononanoate <=> S-Adenosyl-4-methylthio-2-oxobutanoate + 7,8-Diaminononanoate (R03231, EC 2.6.1.62). Catalysed by adenosylmethionine---8-amino-7-oxononanoate aminotransferase: HPPC18_04800.
4) 7,8-Diaminononanoate <=> Dethiobiotin. ATP + 7,8-Diaminononanoate + CO2 <=> ADP + Orthophosphate + Dethiobiotin (R03182, EC 6.3.3.3). Catalysed by dethiobiotin synthetase: HPPC18_00130.
5) Dethiobiotin <=> Biotin. Dethiobiotin + Sulfur donor + 2 S-Adenosyl-L-methionine + 2 e- + 2 H+ <=> Biotin + 2 L-Methionine + 2 5'-Deoxyadenosine (R01078, EC 2.8.1.6). Catalysed by biotin synthase: HPPC18_07600.

KDO2-lipid A modification pathway (module M00867, complete in this genome):
1) H. pylori KDO2-lipid A <=> 1-Dephospho-KDO2-lipid A. H. pylori KDO2-lipid A + H2O <=> 1-Dephospho-KDO2-lipid A + Orthophosphate (R12201, EC 3.1.3.-). Catalysed by lipid A 1-phosphatase: HPPC18_00095.
2) 1-Dephospho-KDO2-lipid A <=> 1-PEtN-KDO2-lipid A. Phosphatidylethanolamine + 1-Dephospho-KDO2-lipid A <=> Diacylglycerol + 1-PEtN-KDO2-lipid A (R12202, EC 2.7.8.43). Catalysed by lipid A ethanolaminephosphotransferase: HPPC18_00100.
3) 1-PEtN-KDO2-lipid A <=> 1-PEtN-KDO-lipid A. 1-PEtN-KDO2-lipid A + H2O <=> 1-PEtN-KDO-lipid A + 3-Deoxy-D-manno-octulosonate (R12219, EC 3.2.1.144). Catalysed by 3-deoxy-D-manno-octulosonic acid-hydrolase: HPPC18_02780; 3-deoxy-D-manno-octulosonic acid-hydrolase: HPPC18_02785.
4) 1-PEtN-KDO-lipid A <=> 4'-Dephosphorylated 1-PEtN-KDO-lipid A. 1-PEtN-KDO-lipid A + H2O <=> 4'-Dephosphorylated 1-PEtN-KDO-lipid A + Orthophosphate (R12203, EC 3.1.3.-). Catalysed by lipid A 4'-phosphatase: HPPC18_07920.
5) 4'-Dephosphorylated 1-PEtN-KDO-lipid A <=> H. pylori KDO-lipid A. 4'-Dephosphorylated 1-PEtN-KDO-lipid A + H2O <=> H. pylori KDO-lipid A + (R)-3-(Tetradecanoyloxy)hexadecanoic acid (R12204, EC 3.1.1.-). Catalysed by lipid A 3-O-deacylase: HPPC18_03390.

Molybdenum cofactor biosynthesis, GTP => molybdenum cofactor (module M00880, complete in this genome):
1) GTP <=> (8S)-3',8-Cyclo-7,8-dihydroguanosine 5'-triphosphate. GTP + S-Adenosyl-L-methionine + Reduced acceptor <=> (8S)-3',8-Cyclo-7,8-dihydroguanosine 5'-triphosphate + 5'-Deoxyadenosine + L-Methionine + Acceptor (R09394, EC 4.1.99.22). Catalysed by GTP 3',8-cyclase: moaA (HPPC18_03800).
2) (8S)-3',8-Cyclo-7,8-dihydroguanosine 5'-triphosphate <=> Precursor Z. (8S)-3',8-Cyclo-7,8-dihydroguanosine 5'-triphosphate + H2O <=> Precursor Z + Diphosphate (R11372, EC 4.6.1.17). Catalysed by cyclic pyranopterin monophosphate synthase: moaC (HPPC18_03940).
3) Precursor Z <=> Molybdopterin. Precursor Z + 2 Thiocarboxy-[sulfur-carrier protein] <=> Molybdopterin + 2 Sulfur-carrier protein (R09395, EC 2.8.1.12). Catalysed by molybdopterin synthase catalytic subunit: HPPC18_03950.
4) Molybdopterin <=> Adenylated molybdopterin. ATP + Molybdopterin <=> Diphosphate + Adenylated molybdopterin (R09726, EC 2.7.7.75). Catalysed by molybdopterin adenylyltransferase: mogA (HPPC18_03945).
5) Adenylated molybdopterin <=> Molybdoenzyme molybdenum cofactor. Adenylated molybdopterin + Molybdate <=> Molybdoenzyme molybdenum cofactor + AMP + H2O (R09735, EC 2.10.1.1). Catalysed by molybdopterin molybdotransferase: HPPC18_00860.
